NAD biosynthesis from 2-amino-3-carboxymuconate semialdehyde in an organism or community that the file does not name
Subsystem of bin_010 (David-Lee86/min-com-choc), a genome-scale metabolic model of an organism or community that the file does not name. It holds 4 reactions and 5 genes.

1. rxn02989 (RXN-5721)
   2-amino-3-carboxymuconate-6-semialdehyde → quinolinate + H2O + H+  (cytosol)

2. Nicotinate-nucleotide:pyrophosphate phosphoribosyltransferase (QUINOPRIBOTRANS-RXN)
   5-phospho-α-D-ribose 1-diphosphate + quinolinate + 2 H+ → β-nicotinate D-ribonucleotide + diphosphate + CO2  (cytosol)
   Genes: (bin_010_contig4_6202_6741_+) or (bin_010_contig4_6787_7062_+)

3. ATP:nicotinamide-nucleotide adenylyltransferase (NICONUCADENYLYLTRAN-RXN)
   β-nicotinate D-ribonucleotide + ATP + H+ → nicotinate adenine dinucleotide + diphosphate  (cytosol)
   Genes: bin_010_contig28_2371_2790_+

4. Deamido-NAD+:L-glutamine amido-ligase (AMP-forming) (NAD-SYNTH-GLN-RXN)
   ATP + nicotinate adenine dinucleotide + L-glutamine + H2O → H+ + L-glutamate + AMP + diphosphate + NAD+  (cytosol)
   Genes: (bin_010_contig14_128085_129659_-) or (bin_010_contig14_129670_130125_-)